One subsystem of AGORA2 Brachyspira pilosicoli P43 6 78, a genome-scale metabolic model of Brachyspira pilosicoli P43 6 78, version 2.01: 137 reactions and 105 genes.

1. Demand for ATP, Cytosolic
   ATP + H2O -> ADP + H+ + phosphate  (cytosol)

2. DNA replication
   -> DNA replication  (cytosol)
   Genes: (WP_015273796.1 or BPP43_RS00005) and (WP_013244958.1 or BPP43_RS04635) and BPP43_RS07425 and unknown genes and BPP43_RS05020 and (WP_013244953.1 or BPP43_RS04660) and unknown gene and BPP43_RS10345 and BPP43_RS10375 and unknown genes and (BPP43_RS04560 or WP_015274309.1) and BPP43_RS01815 and (BPP43_RS07920 or BPP43_RS08400) and (WP_013243902.1 or BPP43_RS05000 or WP_014932711.1 or BPP43_RS09690) and BPP43_RS09475 and BPP43_RS04055 and unknown gene

3. Protein biosynthesis
   -> Protein biosynthesis  (cytosol)
   Genes: BPP43_RS00440 and BPP43_RS09320 and BPP43_RS08350 and BPP43_RS00435 and unknown gene and BPP43_RS09420 and BPP43_RS09460 and BPP43_RS09365 and (BPP43_RS08940 or WP_015274767.1) and BPP43_RS04935 and BPP43_RS09350 and BPP43_RS09305 and BPP43_RS09415 and BPP43_RS05640 and unknown gene and BPP43_RS09345 and BPP43_RS02910 and BPP43_RS03225 and BPP43_RS10330 and BPP43_RS08755 and BPP43_RS00350 and unknown gene and (BPP43_RS09140 or BPP43_RS02570) and BPP43_RS01740 and BPP43_RS02850 and BPP43_RS06965 and BPP43_RS09435 and BPP43_RS09395 and BPP43_RS06970 and BPP43_RS09450 and BPP43_RS09355 and BPP43_RS09390 and unknown gene and BPP43_RS06180 and BPP43_RS09795 and BPP43_RS09330 and BPP43_RS05635 and BPP43_RS09400 and BPP43_RS09325 and BPP43_RS00525 and BPP43_RS05550 and BPP43_RS09300 and BPP43_RS09335 and BPP43_RS06995 and BPP43_RS03165 and BPP43_RS09380 and BPP43_RS05915 and BPP43_RS09370 and BPP43_RS00185 and BPP43_RS01595 and BPP43_RS08075 and BPP43_RS05115 and unknown gene and BPP43_RS09685 and BPP43_RS09445 and BPP43_RS09440 and BPP43_RS09695 and BPP43_RS05295 and BPP43_RS05065 and BPP43_RS09405 and BPP43_RS06785 and BPP43_RS03505 and (BPP43_RS10045 or WP_013243834.1) and BPP43_RS09385 and BPP43_RS10335 and BPP43_RS09340 and BPP43_RS09360 and BPP43_RS09550 and BPP43_RS06640 and BPP43_RS08935 and BPP43_RS06960 and BPP43_RS06420 and BPP43_RS09410 and BPP43_RS10465 and BPP43_RS01395 and BPP43_RS07310 and BPP43_RS09375

4. RNA transcription
   -> RNA transcription  (cytosol)
   Genes: unknown gene and BPP43_RS06950 and BPP43_RS06955 and BPP43_RS07520 and unknown gene and (WP_014933065.1 or BPP43_RS11205) and unknown genes and BPP43_RS09455 and unknown gene and (BPP43_RS01410 or WP_015273939.1) and BPP43_RS10425

Boundary reactions, cytosol, leaves the system: 4-Hydroxy-benzyl alcohol; 5-deoxyribose; Hydroquinone.

Boundary reactions, extracellular space, both ways: (S)-propane-1,2-diol; meso-2,6-Diaminoheptanedioate; chenodeoxycholate; L-cysteate(1-); Acetate; Acetaldehyde; N-acetyl-D-glucosamine; Adenosylcobalamin; L-alanine; L-alanyl-L-aspartate; L-alanyl-L-glutamine; L-alanyl-L-glutamate; L-alanylglycine; L-alanyl-L-histidine; L-alanyl-L-leucine; L-alanyl-L-threonine; D-Arabinose; Arbutin; L-arginine; L-asparagine; Butyrate; butanesulfonate; calcium(2+); Cob(I)alamin; Cob(II)alamin; Cadmium; cellobiose; L-cysteinylglycine; Cholate; Chloride; Carbon dioxide; Co2+; chromate; Cu2+; deoxycholic acid; laurate; glycochenodeoxycholate; 2-deoxy-D-ribose; ethanesulfonate; Ethanol; Fe2+; Fe3+; Folate; D-Fructose; L-fucose; D-Galactose; galactitol; D-Glucosamine; glycocholate; D-glucose; L-glutamate; Glycine; Glycyl-L-asparagine; Glycyl-L-aspartate; Glycerol; Gly-Cys; Glycyl-L-glutamine; Glycyl-L-glutamate; Glycylleucine; Glycyl-L-methionine; Glycylphenylalanine; Glycylproline; Glycyl-L-tyrosine; proton; Hydrogen; Water; hexanesulfonate; Hg2+; L-histidine; Hypoxanthine; Indole; Isethionic acid; potassium; Lactulose; L-leucine; L-lysine; Maltose; D-Mannose; mannotriose (beta-1,4); D-Methionine; L-methionine; L-methionyl-L-alanine; L-methionine-R-sulfoxide; L-Methionine Sulfoxide; magnesium; Mn2+; D-Mannitol; 3-(n-Morpholino)Propanesulfonic Acid; Menaquinone 7; methanesulfonate; Sodium; Ammonium; NMN; Nitrate; O2; octadecanoate (n-C18:0); Ornithine; Lead; L-phenylalanine; Protoheme; hydrogenphosphate; (R)-Pantothenate; Putrescine; Pyruvate; R406; R788 (Fostamatinib); D-ribose; Riboflavin; Salicin; D-glucitol; Siroheme; sulfate; Spermidine; Stachyose; Succinate; Sucrose; sulfoacetate; Taurine; taurocholate; taurochenodeoxycholate; Taurodeoxycholic acid; Thiamin; Trehalose; L-tryptophan; tetradecanoate (n-C14:0); L-tyrosine; uracil; Xanthine; Zinc.

Boundary reactions, cytosol, both ways: Produced biomass.

Genes: WP_015273796.1, BPP43_RS00005, WP_013244958.1, BPP43_RS04635, BPP43_RS07425, BPP43_RS05020, WP_013244953.1, BPP43_RS04660, BPP43_RS10345, BPP43_RS10375, BPP43_RS04560, WP_015274309.1, BPP43_RS01815, BPP43_RS07920, BPP43_RS08400, WP_013243902.1, BPP43_RS05000, WP_014932711.1, BPP43_RS09690, BPP43_RS09475, BPP43_RS04055, BPP43_RS00440, BPP43_RS09320, BPP43_RS08350, BPP43_RS00435, BPP43_RS09420, BPP43_RS09460, BPP43_RS09365, BPP43_RS08940, WP_015274767.1, BPP43_RS04935, BPP43_RS09350, BPP43_RS09305, BPP43_RS09415, BPP43_RS05640, BPP43_RS09345, BPP43_RS02910, BPP43_RS03225, BPP43_RS10330, BPP43_RS08755, BPP43_RS00350, BPP43_RS09140, BPP43_RS02570, BPP43_RS01740, BPP43_RS02850, BPP43_RS06965, BPP43_RS09435, BPP43_RS09395, BPP43_RS06970, BPP43_RS09450, BPP43_RS09355, BPP43_RS09390, BPP43_RS06180, BPP43_RS09795, BPP43_RS09330, BPP43_RS05635, BPP43_RS09400, BPP43_RS09325, BPP43_RS00525, BPP43_RS05550, BPP43_RS09300, BPP43_RS09335, BPP43_RS06995, BPP43_RS03165, BPP43_RS09380, BPP43_RS05915, BPP43_RS09370, BPP43_RS00185, BPP43_RS01595, BPP43_RS08075, BPP43_RS05115, BPP43_RS09685, BPP43_RS09445, BPP43_RS09440, BPP43_RS09695, BPP43_RS05295, BPP43_RS05065, BPP43_RS09405, BPP43_RS06785, BPP43_RS03505, BPP43_RS10045, WP_013243834.1, BPP43_RS09385, BPP43_RS10335, BPP43_RS09340, BPP43_RS09360, BPP43_RS09550, BPP43_RS06640, BPP43_RS08935, BPP43_RS06960, BPP43_RS06420, BPP43_RS09410, BPP43_RS10465, BPP43_RS01395, BPP43_RS07310, BPP43_RS09375, BPP43_RS06950, BPP43_RS06955, BPP43_RS07520, WP_014933065.1, BPP43_RS11205, BPP43_RS09455, BPP43_RS01410, WP_015273939.1, BPP43_RS10425

Subsystem: Exchange/demand reaction